One subsystem of 2702.108 (emmamglass/bacterialvaginosis_interactions), a genome-scale metabolic model of Gardnerella vaginalis: 9 reactions and 7 genes.
The model file names no subsystems; reactions are grouped by the subsystem or pathway that their identifiers have in BiGG, VMH, KEGG or MetaCyc, so a group may be only a fragment of its pathway.
The model names genes by KEGG entries, such as gva:HMPREF0424_0360. These are probably homologs, not this organism's own genes.

1. Hydroxymethylglutaryl-Coa Reductase, EC 1.1.1.88
   Mevalonic acid + 2 NAD + CoA <=> 2 NADH + 2 H+ + HMG-CoA  (cytosol)
   Genes: gva:HMPREF0424_0360

2. (E)-4-hydroxy-3-methylbut-2-en-1-yl diphosphate reductase, EC 1.17.1.2
   1-Hydroxy-2-methyl-2-butenyl 4-diphosphate + NADH + H+ => H2O + NAD + DMAPP  (cytosol)
   Genes: tfr:BR63_04245

3. Isopentenylpyrophosphate Isomerase, EC 5.3.3.2
   Isopentenyldiphosphate <=> DMAPP  (cytosol)
   Genes: gva:HMPREF0424_0314 or piv:NCTC13079_01562

4. (2E,6E)-farnesyl diphosphate synthetase, EC 2.5.1.1
   Isopentenyldiphosphate + DMAPP => PPi + H+ + Geranyldiphosphate  (cytosol)
   Genes: gva:HMPREF0424_0690

5. (2E,6E)-farnesyl diphosphate synthase, EC 2.5.1.10
   Geranyldiphosphate + Isopentenyldiphosphate => Farnesyldiphosphate + PPi + H+  (cytosol)
   Genes: gva:HMPREF0424_0690

6. Trans,Trans-Farnesyl-Diphosphate:Isopentenyl-Diphosphate Farnesyltranstransferase, EC 2.5.1.29
   Isopentenyldiphosphate + Farnesyldiphosphate => Geranylgeranyl diphosphate + PPi + H+  (cytosol)
   Genes: gva:HMPREF0424_0690

7. (E)-4-hydroxy-3-methylbut-2-en-1-yl diphosphate reductase, EC 1.17.1.2
   NADPH + H+ + 1-Hydroxy-2-methyl-2-butenyl 4-diphosphate => H2O + NADP + Isopentenyldiphosphate  (cytosol)
   Genes: tfr:BR63_04245

8. Di-Trans,Poly-Cis-Decaprenyl-Diphosphate:Isopentenyl-Diphosphate, EC 2.5.1.31
   trans,trans,cis-Geranylgeranyl diphosphate + 7 Isopentenyldiphosphate => Bactoprenyl diphosphate + 7 PPi + 7 H+  (cytosol)
   Genes: gva:HMPREF0424_0451

9. Atp:(R)-5-Diphosphomevalonate Carboxy-Lyase (Adding Atp; Isopentenyl-Diphosphate-Forming), EC 4.1.1.33
   5-diphosphomevalonate + ATP => Isopentenyldiphosphate + ADP + Phosphate + CO2  (cytosol)
   Genes: gva:HMPREF0424_0313

Genes: gva:HMPREF0424_0314, piv:NCTC13079_01562, gva:HMPREF0424_0360, gva:HMPREF0424_0690, gva:HMPREF0424_0451, tfr:BR63_04245, gva:HMPREF0424_0313

Subsystem: Terpenoid backbone biosynthesis